Lactobacillus plantarum strain DmCS_001 (Tjmoutinho/Lactobacillus): Porphyrin and chlorophyll metabolism
Organism: Lactiplantibacillus plantarum
17 reactions and 4 genes.
The model file names no subsystems; reactions are grouped by the subsystem or pathway that their identifiers have in BiGG, VMH, KEGG or MetaCyc, so a group may be only a fragment of its pathway.

- ATP + L-Glutamate + tRNA-Glu → PPi + AMP + H+ + L-Glutamyl-tRNA-Glu in the cytosol. L-Glutamate:tRNA(Glu) ligase (AMP-forming) (EC 6.1.1.17, 6.1.1.24), encoded by 1590_._143_._peg_._855.
- 2 H+ + Cobalt-precorrin 8 ⇌ Cobyrinate in the cytosol. precorrin-8X methylmutase (EC 5.4.1.2, 5.4.99.60), encoded by 1590_._143_._peg_._1256.
- 3 H+ + Precorrin 8 ⇌ Hydrogenobyrinate in the cytosol. Precorrin 8X 11,12-methylmutase (EC 5.4.1.2, 5.4.99.61), encoded by 1590_._143_._peg_._1256.
- Protoporphyrin + Fe2+ ⇌ Heme + 2 H+ in the cytosol. protoheme ferro-lyase (protoporphyrin-forming) (EC 4.99.1.1), encoded by 1590_._143_._peg_._133.
- Nicotinate ribonucleotide + Dimethylbenzimidazole → H+ + Niacin + alpha-Ribazole 5'-phosphate in the cytosol. Nicotinate-nucleotide:dimethylbenzimidazole phospho-D-ribosyltransferase (EC 2.4.2.21), no gene assigned.
- H2O + alpha-Ribazole 5'-phosphate → Phosphate + alpha-Ribazole in the cytosol. alpha-ribazole 5-phosphate phosphatase (EC 3.1.3.73), no gene assigned.
- alpha-Ribazole + Adenosylcobinamide-GDP → H+ + GMP + Calomide in the cytosol. Adenosylcobalamin 5'-phosphate synthase (EC 2.7.8.26), no gene assigned.
- 6 H2O + 2 Protoporphyrin → 3 O2 + 2 ProtoporphyrinogenIX in the cytosol. Protoporphyrinogen-IX:oxygen oxidoreductase (EC 1.3.3.4), no gene assigned.
- 2 H2O + 2 CO2 + ProtoporphyrinogenIX → O2 + 2 H+ + CoproporphyrinogenIII in the cytosol. Coproporphyrinogen:oxygen oxidoreductase(decarboxylating) (EC 1.3.3.3), no gene assigned.
- 4 CO2 + CoproporphyrinogenIII → 4 H+ + UroporphyrinogenIII in the cytosol. Uroporphyrinogen-III carboxy-lyase (EC 4.1.1.37), no gene assigned.
- 2 S-Adenosyl-L-methionine + UroporphyrinogenIII → 2 S-Adenosyl-homocysteine + H+ + Precorrin 2 in the cytosol. S-Adenosyl-L-methionine:uroporphyrin-III C-methyltransferase (EC 2.1.1.107), no gene assigned.
- NAD + Precorrin 2 → NADH + 2 H+ + Sirohydrochlorin in the cytosol. S-Adenosyl-L-methionine:uroporphyrin-III C-methyltransferase (EC 1.3.1.76), no gene assigned.
- Sirohydrochlorin + Fe2+ → 2 H+ + Siroheme in the cytosol. S-Adenosyl-L-methionine:uroporphyrin-III C-methyltransferase (EC 4.99.1.4), no gene assigned.
- ATP + H+ + Cobinamide → Triphosphate + Adenosyl cobinamide in the cytosol. ATP:cobinamide Cobeta-adenosyltransferase (EC 2.5.1.17), no gene assigned.
- ATP + Adenosyl cobinamide ⇌ ADP + H+ + Adenosyl cobinamide phosphate in the cytosol. Adenosyl cobinamide kinase (EC 2.7.1.156), encoded by 1590_._143_._peg_._998.
- GTP + Adenosyl cobinamide ⇌ GDP + H+ + Adenosyl cobinamide phosphate in the cytosol. rxn04413 (EC 2.7.1.156), encoded by 1590_._143_._peg_._998.
- GTP + Adenosyl cobinamide phosphate → PPi + H+ + Adenosylcobinamide-GDP in the cytosol. Adenosyl cobinamide phosphate guanyltransferase (EC 2.7.7.62), no gene assigned.